# 2-Oxocarboxylic acid metabolism - Neisseria dumasiana
KEGG pathway ndu01210
Organism: Neisseria dumasiana (Prokaryotes > Bacteria > Betaproteobacteria > Neisseria)
Genes are placed on KEGG's reference pathway by orthology. The organism may not use every step.
Class: Pathway map

2-Oxocarboxylic acids, also called 2-oxo acids and alpha-keto acids, are the most elementary set of metabolites that includes pyruvate (2-oxopropanoate), 2-oxobutanoate, oxaloacetate (2-oxosuccinate) and 2-oxoglutarate. This diagram illustrates the architecture of chain extension and modification reaction modules for 2-oxocarboxylic acids. The chain extension module RM001 is a tricarboxylic pathway where acetyl-CoA derived carbon is used to extend the chain length by one. The chain modification modules RM002 (including RM032) and RM033, together with a reductive amination step (RC00006 or RC00036), generate basic and branched-chain amino acids, respectively. The modification module RM030 is used in the biosynthesis of glucosinolates, a class of plant secondary metabolites, for conversion to oxime followed by addition of thio-glucose moiety. Furthermore, the chain extension from 2-oxoadipate to 2-oxosuberate is followed by coenzyme B biosynthesis in methonogenic archaea.

Valine/isoleucine biosynthesis, pyruvate => valine / 2-oxobutanoate => isoleucine (module M00019, complete in this genome):
(1) Pyruvate => (S)-2-Acetolactate. (S)-2-Acetolactate + CO2 <=> 2 Pyruvate (R00226, EC 2.2.1.6). Catalysed by acetolactate synthase I/II/III large subunit: ilvB (LVJ88_02380); acetolactate synthase I/III small subunit: ilvN (LVJ88_02385).
(2) (S)-2-Acetolactate <=> 3-Hydroxy-3-methyl-2-oxobutanoic acid (R05071, EC 1.1.1.86). Catalysed by ketol-acid reductoisomerase: ilvC (LVJ88_02395).
(3) 3-Hydroxy-3-methyl-2-oxobutanoic acid => (R)-2,3-Dihydroxy-3-methylbutanoate. (R)-2,3-Dihydroxy-3-methylbutanoate + NADP+ <=> 3-Hydroxy-3-methyl-2-oxobutanoic acid + NADPH + H+ (R04440, EC 1.1.1.86). Catalysed by ketol-acid reductoisomerase: ilvC.
  Alternative to steps 2-3: (S)-2-Acetolactate => (R)-2,3-Dihydroxy-3-methylbutanoate. (R)-2,3-Dihydroxy-3-methylbutanoate + NADP+ <=> (S)-2-Acetolactate + NADPH + H+ (R04439, EC 1.1.1.86). Catalysed by ketol-acid reductoisomerase: ilvC.
(4) (R)-2,3-Dihydroxy-3-methylbutanoate => 3-Methyl-2-oxobutanoic acid. (R)-2,3-Dihydroxy-3-methylbutanoate <=> 3-Methyl-2-oxobutanoic acid + H2O (R04441, EC 4.2.1.9). Catalysed by dihydroxy-acid dehydratase: ilvD (LVJ88_07965).
(5) 3-Methyl-2-oxobutanoic acid <=> L-Valine. L-Valine + 2-Oxoglutarate <=> 3-Methyl-2-oxobutanoic acid + L-Glutamate (R01214, EC 2.6.1.42). Catalysed by branched-chain amino acid aminotransferase: ilvE (LVJ88_04435).
(6) New starting compound: 2-Oxobutanoate => (S)-2-Aceto-2-hydroxybutanoate. Pyruvate + 2-Oxobutanoate <=> (S)-2-Aceto-2-hydroxybutanoate + CO2 (R08648, EC 2.2.1.6). Catalysed by acetolactate synthase I/II/III large subunit: ilvB; acetolactate synthase I/III small subunit: ilvN.
(7) (S)-2-Aceto-2-hydroxybutanoate <=> (R)-3-Hydroxy-3-methyl-2-oxopentanoate (R05069, EC 1.1.1.86). Catalysed by ketol-acid reductoisomerase: ilvC.
(8) (R)-3-Hydroxy-3-methyl-2-oxopentanoate => (R)-2,3-Dihydroxy-3-methylpentanoate. (R)-2,3-Dihydroxy-3-methylpentanoate + NADP+ <=> (R)-3-Hydroxy-3-methyl-2-oxopentanoate + NADPH + H+ (R05068, EC 1.1.1.86). Catalysed by ketol-acid reductoisomerase: ilvC.
(9) (R)-2,3-Dihydroxy-3-methylpentanoate => (S)-3-Methyl-2-oxopentanoic acid. (R)-2,3-Dihydroxy-3-methylpentanoate <=> (S)-3-Methyl-2-oxopentanoic acid + H2O (R05070, EC 4.2.1.9). Catalysed by dihydroxy-acid dehydratase: ilvD.
(10) (S)-3-Methyl-2-oxopentanoic acid <=> L-Isoleucine. L-Isoleucine + 2-Oxoglutarate <=> (S)-3-Methyl-2-oxopentanoic acid + L-Glutamate (R02199, EC 2.6.1.42). Catalysed by branched-chain amino acid aminotransferase: ilvE.

Citrate cycle, first carbon oxidation, oxaloacetate => 2-oxoglutarate (module M00010, complete in this genome):
(1) Oxaloacetate + Acetyl-CoA => Citrate. Citrate + CoA <=> Acetyl-CoA + H2O + Oxaloacetate (R00351, EC 2.3.3.1, 2.3.3.5). Catalysed by citrate synthase: LVJ88_04175, gltA (LVJ88_04385); 2-methylcitrate synthase: prpC (LVJ88_09450).
(2) Citrate => Isocitrate. Citrate <=> cis-Aconitate + H2O (R01325, EC 4.2.1.3). Catalysed by aconitate hydratase 2 / 2-methylisocitrate dehydratase: acnB (LVJ88_11060). Then: Isocitrate <=> cis-Aconitate + H2O (R01900, EC 4.2.1.3). Catalysed by aconitate hydratase 2 / 2-methylisocitrate dehydratase: acnB. Alternatively: Citrate <=> Isocitrate (R01324, EC 4.2.1.3). Catalysed by aconitate hydratase 2 / 2-methylisocitrate dehydratase: acnB.
(3) Isocitrate => 2-Oxoglutarate. Isocitrate + NADP+ <=> Oxalosuccinate + NADPH + H+ (R01899, EC 1.1.1.42). Catalysed by isocitrate dehydrogenase: icd (LVJ88_07770). Then: Oxalosuccinate <=> 2-Oxoglutarate + CO2 (R00268, EC 1.1.1.42). Catalysed by isocitrate dehydrogenase: icd. Alternatively: Isocitrate + NADP+ <=> 2-Oxoglutarate + CO2 + NADPH + H+ (R00267, EC 1.1.1.42). Catalysed by isocitrate dehydrogenase: icd.

Ornithine biosynthesis, glutamate => ornithine (module M00028, complete in this genome):
(1) L-Glutamate => N-Acetyl-L-glutamate. Acetyl-CoA + L-Glutamate <=> CoA + N-Acetyl-L-glutamate (R00259, EC 2.3.1.1). Catalysed by glutamate N-acetyltransferase / amino-acid N-acetyltransferase: argJ (LVJ88_02945); amino-acid N-acetyltransferase: argA (LVJ88_10765).
(2) N-Acetyl-L-glutamate => N-Acetyl-L-glutamate 5-phosphate. ATP + N-Acetyl-L-glutamate <=> ADP + N-Acetyl-L-glutamate 5-phosphate (R02649, EC 2.7.2.8). Catalysed by acetylglutamate kinase: argB (LVJ88_08875).
(3) N-Acetyl-L-glutamate 5-phosphate => N-Acetyl-L-glutamate 5-semialdehyde. N-Acetyl-L-glutamate 5-semialdehyde + Orthophosphate + NADP+ <=> N-Acetyl-L-glutamate 5-phosphate + NADPH + H+ (R03443, EC 1.2.1.38). Catalysed by N-acetyl-gamma-glutamyl-phosphate reductase: argC (LVJ88_08435).
(4) N-Acetyl-L-glutamate 5-semialdehyde => N-Acetylornithine. N-Acetylornithine + 2-Oxoglutarate <=> N-Acetyl-L-glutamate 5-semialdehyde + L-Glutamate (R02283, EC 2.6.1.11). Catalysed by acetylornithine/N-succinyldiaminopimelate aminotransferase: LVJ88_04630.
(5) N-Acetylornithine => L-Ornithine. N-Acetylornithine + L-Glutamate <=> L-Ornithine + N-Acetyl-L-glutamate (R02282, EC 2.3.1.35). Catalysed by glutamate N-acetyltransferase / amino-acid N-acetyltransferase: argJ.

Leucine biosynthesis, 2-oxoisovalerate => 2-oxoisocaproate (module M00432, complete in this genome):
(1) 3-Methyl-2-oxobutanoic acid + Acetyl-CoA => alpha-Isopropylmalate. alpha-Isopropylmalate + CoA <=> Acetyl-CoA + 3-Methyl-2-oxobutanoic acid + H2O (R01213, EC 2.3.3.13). Catalysed by 2-isopropylmalate synthase: LVJ88_09810.
(2) alpha-Isopropylmalate => (2R,3S)-3-Isopropylmalate. alpha-Isopropylmalate <=> 2-Isopropylmaleate + H2O (R03968, EC 4.2.1.33). Catalysed by 3-isopropylmalate/(R)-2-methylmalate dehydratase large subunit: leuC (LVJ88_06680); 3-isopropylmalate/(R)-2-methylmalate dehydratase small subunit: leuD (LVJ88_06690). Then: (2R,3S)-3-Isopropylmalate <=> 2-Isopropylmaleate + H2O (R04001, EC 4.2.1.33). Catalysed by 3-isopropylmalate/(R)-2-methylmalate dehydratase large subunit: leuC; 3-isopropylmalate/(R)-2-methylmalate dehydratase small subunit: leuD.
(3) (2R,3S)-3-Isopropylmalate => 4-Methyl-2-oxopentanoate. (2R,3S)-3-Isopropylmalate + NAD+ <=> (2S)-2-Isopropyl-3-oxosuccinate + NADH + H+ (R04426, EC 1.1.1.85). Catalysed by 3-isopropylmalate dehydrogenase: leuB (LVJ88_04935). Then: 4-Methyl-2-oxopentanoate + CO2 <=> (2S)-2-Isopropyl-3-oxosuccinate (R01652). Non-enzymatic.

Isoleucine biosynthesis, pyruvate => 2-oxobutanoate (module M00535, partly present):
(1) Pyruvate => (R)-2-Methylmalate. Reaction R07399. No gene is listed for this step.
(2) (R)-2-Methylmalate => 2-Methylmaleate. (R)-2-Methylmalate <=> 2-Methylmaleate + H2O (R03896, EC 4.2.1.35). Catalysed by 3-isopropylmalate/(R)-2-methylmalate dehydratase large subunit: leuC; 3-isopropylmalate/(R)-2-methylmalate dehydratase small subunit: leuD.
(3) 2-Methylmaleate => D-erythro-3-Methylmalate. 2-Methylmaleate + H2O <=> D-erythro-3-Methylmalate (R03898, EC 4.2.1.35). Catalysed by 3-isopropylmalate/(R)-2-methylmalate dehydratase large subunit: leuC; 3-isopropylmalate/(R)-2-methylmalate dehydratase small subunit: leuD.
(4) D-erythro-3-Methylmalate => 2-Oxobutanoate. 2-Oxobutanoate + CO2 + NADH + H+ <=> D-erythro-3-Methylmalate + NAD+ (R00994, EC 1.1.1.85). Catalysed by 3-isopropylmalate dehydrogenase: leuB.

Further reactions:
  L-Aspartate => 4-Phospho-L-aspartate. ATP + L-Aspartate <=> ADP + 4-Phospho-L-aspartate (R00480, EC 2.7.2.4). Catalysed by aspartate kinase: LVJ88_04090.
  4-Phospho-L-aspartate => L-Aspartate 4-semialdehyde. L-Aspartate 4-semialdehyde + Orthophosphate + NADP+ <=> 4-Phospho-L-aspartate + NADPH + H+ (R02291, EC 1.2.1.11). Catalysed by aspartate-semialdehyde dehydrogenase: asd (LVJ88_11735).
  Links 2-Oxoglutarate + L-Phenylalanine and L-Glutamate + Phenylpyruvate. L-Phenylalanine + 2-Oxoglutarate <=> Phenylpyruvate + L-Glutamate (R00694, EC 2.6.1.1). Catalysed by aspartate aminotransferase: LVJ88_05090.
  Links 2-Oxoglutarate + L-Tyrosine and L-Glutamate + 3-(4-Hydroxyphenyl)pyruvate. L-Tyrosine + 2-Oxoglutarate <=> 3-(4-Hydroxyphenyl)pyruvate + L-Glutamate (R00734, EC 2.6.1.1). Catalysed by aspartate aminotransferase: LVJ88_05090.
  2-Oxoglutarate => Succinyl-CoA. 2-Oxoglutarate + CoA + NAD+ <=> Succinyl-CoA + CO2 + NADH + H+ (R08549, EC 1.2.1.105). Catalysed by 2-oxoglutarate dehydrogenase E1 component: LVJ88_04390; dihydrolipoyl dehydrogenase: lpdA (LVJ88_04405), LVJ88_05740; 2-oxoglutarate dehydrogenase E2 component (dihydrolipoamide succinyltransferase): odhB (LVJ88_04395).
  2-Oxoadipate => Glutaryl-CoA. 2-Oxoadipate + CoA + NAD+ <=> Glutaryl-CoA + CO2 + NADH + H+ (R01933, EC 1.2.1.-). Catalysed by dihydrolipoyl dehydrogenase: lpdA, LVJ88_05740; 2-oxoglutarate dehydrogenase E2 component (dihydrolipoamide succinyltransferase): odhB.
  Pyruvate => Acetyl-CoA. Pyruvate + CoA + NAD+ <=> Acetyl-CoA + CO2 + NADH + H+ (R00209, EC 1.2.1.104). Catalysed by pyruvate dehydrogenase E1 component: aceE (LVJ88_03410); dihydrolipoyl dehydrogenase: lpdA, LVJ88_05740; pyruvate dehydrogenase E2 component (dihydrolipoyllysine-residue acetyltransferase): aceF (LVJ88_03415).
  3-Methyl-2-oxobutanoic acid => 2-Methylpropanoyl-CoA. 3-Methyl-2-oxobutanoic acid + CoA + NAD+ <=> 2-Methylpropanoyl-CoA + CO2 + NADH + H+ (R01210, EC 1.2.1.25). Catalysed by dihydrolipoyl dehydrogenase: lpdA, LVJ88_05740.
  2-Oxobutanoate <=> (S)-2-Aminobutanoate. (S)-2-Aminobutanoate + 2-Oxoglutarate <=> 2-Oxobutanoate + L-Glutamate (R10991, EC 2.6.1.42). Catalysed by branched-chain amino acid aminotransferase: ilvE.
  (S)-3-Methyl-2-oxopentanoic acid => (S)-2-Methylbutanoyl-CoA. (S)-3-Methyl-2-oxopentanoic acid + CoA + NAD+ <=> (S)-2-Methylbutanoyl-CoA + CO2 + NADH + H+ (R03171, EC 1.2.1.25). Catalysed by dihydrolipoyl dehydrogenase: lpdA, LVJ88_05740.
  Oxaloacetate <=> L-Aspartate. L-Aspartate + 2-Oxoglutarate <=> Oxaloacetate + L-Glutamate (R00355, EC 2.6.1.1). Catalysed by aspartate aminotransferase: LVJ88_05090.
  alpha-Isopropylmalate => (2R,3S)-3-Isopropylmalate. (2R,3S)-3-Isopropylmalate <=> alpha-Isopropylmalate (R10170, EC 4.2.1.33). Catalysed by 3-isopropylmalate/(R)-2-methylmalate dehydratase large subunit: leuC; 3-isopropylmalate/(R)-2-methylmalate dehydratase small subunit: leuD.
  (2R,3S)-3-Isopropylmalate => 4-Methyl-2-oxopentanoate. (2R,3S)-3-Isopropylmalate + NAD+ <=> 4-Methyl-2-oxopentanoate + CO2 + NADH + H+ (R10052, EC 1.1.1.85). Catalysed by 3-isopropylmalate dehydrogenase: leuB.
  4-Methyl-2-oxopentanoate <=> L-Leucine. L-Leucine + 2-Oxoglutarate <=> 4-Methyl-2-oxopentanoate + L-Glutamate (R01090, EC 2.6.1.42). Catalysed by branched-chain amino acid aminotransferase: ilvE.
  4-Methyl-2-oxopentanoate => 3-Methylbutanoyl-CoA. 4-Methyl-2-oxopentanoate + CoA + NAD+ <=> 3-Methylbutanoyl-CoA + CO2 + NADH + H+ (R01651, EC 1.2.1.25). Catalysed by dihydrolipoyl dehydrogenase: lpdA, LVJ88_05740.
  2-(2'-Methylthio)ethylmalic acid <=> 3-(2'-Methylthio)ethylmalic acid (R08620, EC 4.2.1.170). Catalysed by 3-isopropylmalate/(R)-2-methylmalate dehydratase large subunit: leuC.
  Links 2-Oxo-5-methylthiopentanoic acid and Homomethionine. 2-Oxo-5-methylthiopentanoic acid + L-Amino acid <=> Homomethionine + 2-Oxo acid (R08622, EC 2.6.1.-). Catalysed by branched-chain amino acid aminotransferase: ilvE.
  2-(3'-Methylthio)propylmalic acid <=> 3-(3'-Methylthio)propylmalic acid (R08624, EC 4.2.1.170). Catalysed by 3-isopropylmalate/(R)-2-methylmalate dehydratase large subunit: leuC.
  Links 2-Oxo-6-methylthiohexanoic acid and Dihomomethionine. 2-Oxo-6-methylthiohexanoic acid + L-Amino acid <=> Dihomomethionine + 2-Oxo acid (R08626, EC 2.6.1.-). Catalysed by branched-chain amino acid aminotransferase: ilvE.
  2-(4'-Methylthio)butylmalic acid <=> 3-(4'-Methylthio)butylmalic acid (R08628, EC 4.2.1.170). Catalysed by 3-isopropylmalate/(R)-2-methylmalate dehydratase large subunit: leuC.
  2-(5'-Methylthio)pentylmalic acid <=> 3-(5'-Methylthio)pentylmalic acid (R08634, EC 4.2.1.170). Catalysed by 3-isopropylmalate/(R)-2-methylmalate dehydratase large subunit: leuC.
  2-(6'-Methylthio)hexylmalic acid <=> 3-(6'-Methylthio)hexylmalic acid (R08641, EC 4.2.1.170). Catalysed by 3-isopropylmalate/(R)-2-methylmalate dehydratase large subunit: leuC.
  2-(7'-Methylthio)heptylmalic acid <=> 3-(7'-Methylthio)heptylmalic acid (R08645, EC 4.2.1.170). Catalysed by 3-isopropylmalate/(R)-2-methylmalate dehydratase large subunit: leuC.

Modules complete in this genome:
  Valine/isoleucine biosynthesis, pyruvate => valine / 2-oxobutanoate => isoleucine (M00019)
  Ornithine biosynthesis, glutamate => ornithine (M00028)
  Citrate cycle, first carbon oxidation, oxaloacetate => 2-oxoglutarate (M00010)
  Citrate cycle, second carbon oxidation, 2-oxoglutarate => oxaloacetate (M00011)
  Leucine biosynthesis, 2-oxoisovalerate => 2-oxoisocaproate (M00432)
  Pyruvate oxidation, pyruvate => acetyl-CoA (M00307)

Related pathways:
  Citrate cycle (TCA cycle); Arginine biosynthesis; Alanine, aspartate and glutamate metabolism; Glycine, serine and threonine metabolism; Cysteine and methionine metabolism; Valine, leucine and isoleucine biosynthesis; Lysine biosynthesis; Lysine degradation; Pyruvate metabolism; Propanoate metabolism; Methane metabolism
